Sco4_ver4 (Streptomyces_coelicolor-GEM): Cofactor and Prosthetic Group Biosynthesis (part 2 of 2)
Organism: Streptomyces coelicolor A3(2)
213 reactions and 175 genes.

108. uroporphyrinogen decarboxylase (uroporphyrinogen III), EC 4.1.1.37
   4 H+ + Uroporphyrinogen III → 4 CO2 + Coproporphyrinogen III  (cytoplasm)
   Genes: x(978)

109. Oxygen Independent coproporphyrinogen-III oxidase, EC 1.3.98.3, 1.3.99.22
   2 S-Adenosyl-L-methionine + Coproporphyrinogen III → 2 CO2 + 2 5'-Deoxyadenosine + 2 L-Methionine + Protoporphyrinogen IX  (cytoplasm)
   Genes: x(386)

110. protoporphyrinogen oxidase (aerobic), EC 1.3.3.4
   1.5 O2 + Protoporphyrinogen IX → 3 H2O + Protoporphyrin  (cytoplasm)
   Genes: x(980)

111. 4-amino-5-hydroxymethyl-2-methylpyrimidine synthetase
   2 H+ + 5-amino-1-(5-phospho-D-ribosyl)imidazole → Phosphate + 4-Amino-5-hydroxymethyl-2-methylpyrimidine + Glycolaldehyde  (cytoplasm)
   Genes: x(615)

112. hydroxymethylpyrimidine kinase (ATP), EC 2.7.1.49
   ATP + 4-Amino-5-hydroxymethyl-2-methylpyrimidine → H+ + ADP + 4-Amino-2-methyl-5-phosphomethylpyrimidine  (cytoplasm)
   Genes: x(891)

113. phosphomethylpyrimidine kinase, EC 2.7.4.7
   ATP + 4-Amino-2-methyl-5-phosphomethylpyrimidine → ADP + 2-Methyl-4-amino-5-hydroxymethylpyrimidine diphosphate  (cytoplasm)
   Genes: x(891)

114. hydroxymethylpyrimidine kinase (CTP), EC 2.7.1.49
   4-Amino-5-hydroxymethyl-2-methylpyrimidine + CTP → H+ + 4-Amino-2-methyl-5-phosphomethylpyrimidine + CDP  (cytoplasm)
   Genes: x(891)

115. hydroxymethylpyrimidine kinase (UTP), EC 2.7.1.49
   UTP + 4-Amino-5-hydroxymethyl-2-methylpyrimidine → H+ + UDP + 4-Amino-2-methyl-5-phosphomethylpyrimidine  (cytoplasm)
   Genes: x(891)

116. hydroxymethylpyrimidine kinase (GTP), EC 2.7.1.49
   GTP + 4-Amino-5-hydroxymethyl-2-methylpyrimidine → H+ + GDP + 4-Amino-2-methyl-5-phosphomethylpyrimidine  (cytoplasm)
   Genes: x(891)

117. dihydroneopterin aldolase reversible, EC 4.1.2.25
   Dihydroneopterin ⇌ Glycolaldehyde + 6-hydroxymethyl dihydropterin  (cytoplasm)
   Genes: x(544)

118. 6-hydroxymethyl-dihydropterin pyrophosphokinase, EC 2.7.6.3
   ATP + 6-hydroxymethyl dihydropterin → H+ + AMP + 6-hydroxymethyl-dihydropterin pyrophosphate  (cytoplasm)
   Genes: x(545)

119. aspartate 1-decarboxylase, EC 4.1.1.11
   H+ + L-Aspartate → CO2 + beta-Alanine  (cytoplasm)
   Genes: x(92) or and or x(550)

120. pantothenate synthase, EC 6.3.2.1
   beta-Alanine + ATP + (R)-Pantoate → H+ + AMP + Diphosphate + (R)-Pantothenate  (cytoplasm)
   Genes: x(540)

121. pantothenate kinase, EC 2.7.1.33
   ATP + (R)-Pantothenate → H+ + ADP + D-4'-Phosphopantothenate  (cytoplasm)
   Genes: x(537) or or or x(714)

122. phosphopantothenate-cysteine ligase, EC 6.3.2.5
   L-Cysteine + CTP + D-4'-Phosphopantothenate → H+ + Diphosphate + CMP + N-((R)-4-Phosphopantothenoyl)-L-cysteine  (cytoplasm)
   Genes: x(163)

123. phosphopantothenoylcysteine decarboxylase, EC 4.1.1.36
   H+ + N-((R)-4-Phosphopantothenoyl)-L-cysteine → CO2 + Pantetheine 4'-phosphate  (cytoplasm)
   Genes: x(163)

124. L-aspartate oxidase, EC 1.5.99
   L-Aspartate + Fumarate → H+ + Succinate + Iminoaspartate  (cytoplasm)
   Genes: x(539)

125. quinolinate synthase, EC 2.5.1.72
   Dihydroxyacetone phosphate + Iminoaspartate → 2 H2O + Phosphate + Quinolinate  (cytoplasm)
   Genes: x(335)

126. nicotinate-nucleotide diphosphorylase (carboxylating), EC 2.4.2.19
   2 H+ + 5-Phospho-alpha-D-ribose 1-diphosphate + Quinolinate → CO2 + Diphosphate + Nicotinate D-ribonucleotide  (cytoplasm)
   Genes: x(538)

127. Nicotinate-nucleotide dimethylbenzimidazole phosphoribosyltransferase, EC 2.4.2.21
   5,6-Dimethylbenzimidazole + Nicotinate D-ribonucleotide → H+ + Nicotinate + N1-(5-Phospho-alpha-D-ribosyl)-5,6-dimethylbenzimidazole  (cytoplasm)
   Genes: x(186) or or or x(337)

128. alpha-ribazole 5-phosphate phosphatase, EC 3.1.3.73
   H2O + N1-(5-Phospho-alpha-D-ribosyl)-5,6-dimethylbenzimidazole → Phosphate + N1-(alpha-D-ribosyl)-5,6-dimethylbenzimidazole  (cytoplasm)

129. nicotinic acid mononucleotide pyrophosphorylase, EC 2.4.2.11
   H2O + ATP + Nicotinate + 5-Phospho-alpha-D-ribose 1-diphosphate → Diphosphate + ADP + Phosphate + Nicotinate D-ribonucleotide  (cytoplasm)
   Genes: x(4) or or or x(4)46

130. L-aspartate oxidase, EC 1.4.3.16
   O2 + L-Aspartate → H+ + Hydrogen peroxide + Iminoaspartate  (cytoplasm)
   Genes: x(539)

131. chorismate futalosine-lyase
   H+ + Phosphoenolpyruvate + chorismate + Inosine → H2O + CO2 + Pyruvate + Phosphate + futalosine  (cytoplasm)
   Genes: x(676)

132. futalosine hydrolase, EC 3.2.2.26
   H2O + futalosine → de-Hypoxanthine futalosine + Hypoxanthine  (cytoplasm)
   Genes: x(659)

133. de-hypoxanthine futalosine synthase
   Nicotinamide adenine dinucleotide + de-Hypoxanthine futalosine → H+ + Nicotinamide adenine dinucleotide - reduced + Cyclic de-hypoxanthine futalosine  (cytoplasm)
   Genes: x(677)

134. 1,4-dihydroxy-6-naphthoate synthase
   Cyclic de-hypoxanthine futalosine → D-Glyceraldehyde + 1,4-Dihydroxy-6-naphthoate  (cytoplasm)
   Genes: x(658)

135. 1,4-dihydroxynaphthoate isomerization (hypothetical reaction)
   1,4-Dihydroxy-6-naphthoate → 1,4-Dihydroxy-2-naphthoate  (cytoplasm)

136. cobalt-precorrin-8X methylmutase, EC 5.4.1.2
   cobalt-precorrin 8 ⇌ Cobyrinic acid  (cytoplasm)
   Genes: x(521)

137. Cob(II)yrinate a,c-diamide synthase (glutamine-hydrolysing), EC 6.3.5.11
   H2O + 2 ATP + 2 L-Glutamine + Cobyrinic acid → H+ + 2 L-Glutamate + Diphosphate + 2 ADP + Cob(II)yrinate a,c diamide  (cytoplasm)
   Genes: x(238)

138. cyclic pyranopterin monophosphate synthase, EC 4.1.99.18
   H2O + GTP → Diphosphate + cyclic pyranopterin monophosphate  (cytoplasm)
   Genes: x(230) or and or x(489)

139. 3,4-Dihydroxy-2-butanone-4-phosphate synthase, EC 4.1.99.12
   D-Ribulose 5-phosphate → H+ + Formate + 3,4-dihydroxy-2-butanone 4-phosphate  (cytoplasm)
   Genes: x(155)

140. riboflavin synthase, EC 2.5.1.9
   3,4-dihydroxy-2-butanone 4-phosphate + 4-(1-D-Ribitylamino)-5-aminouracil → 2 H2O + Phosphate + 6,7-Dimethyl-8-(1-D-ribityl)lumazine  (cytoplasm)
   Genes: x(154)

141. riboflavin synthase, EC 2.5.1.9
   2 6,7-Dimethyl-8-(1-D-ribityl)lumazine → Riboflavin + 4-(1-D-Ribitylamino)-5-aminouracil  (cytoplasm)
   Genes: x(157)

142. flavin reductase, EC 1.5.1.30
   Nicotinamide adenine dinucleotide phosphate - reduced + H+ + Riboflavin → Nicotinamide adenine dinucleotide phosphate + Reduced riboflavin  (cytoplasm)
   Genes: x(995)

143. riboflavin kinase, EC 2.7.1.26
   ATP + Riboflavin → H+ + ADP + FMN  (cytoplasm)
   Genes: x(919)

144. FMN adenylyltransferase, EC 2.7.7.2
   H+ + ATP + FMN → Diphosphate + Flavin adenine dinucleotide oxidized  (cytoplasm)
   Genes: x(919)

145. FMN reductase, EC 1.5.1.-, 1.5.1.36, 1.5.1.39
   H+ + Nicotinamide adenine dinucleotide - reduced + FMN → Nicotinamide adenine dinucleotide + Reduced FMN  (cytoplasm)
   Genes: x(523)

146. 5,6-dimethylbenzimidazole synthase, EC 1.14.99.40
   O2 + Reduced FMN → 5,6-Dimethylbenzimidazole + Dialuric acid + D-Erythrose 4-phosphate  (cytoplasm)

147. Erythrose 4-phosphate dehydrogenase, EC 1.2.1.72
   H2O + Nicotinamide adenine dinucleotide + D-Erythrose 4-phosphate ⇌ 2 H+ + Nicotinamide adenine dinucleotide - reduced + 4-Phospho-D-erythronate  (cytoplasm)
   Genes: x(274) or or or x(1136) or or or x(1193)

148. FMN reductase, EC 1.5.1.-, 1.5.1.38, 1.5.1.39
   Nicotinamide adenine dinucleotide phosphate - reduced + H+ + FMN → Nicotinamide adenine dinucleotide phosphate + Reduced FMN  (cytoplasm)
   Genes: x(523) or or or x(995)

149. Deaminido NAD diphosphatase, EC 3.6.1.22
   H2O + Deamino-NAD+ → 2 H+ + AMP + Nicotinate D-ribonucleotide  (cytoplasm)
   Genes: x(815)

150. 1-Deoxy-D-xylulose kinase, EC 2.7.1
   ATP + 1-deoxy-D-xylulose → H+ + ADP + 1-deoxy-D-xylulose 5-phosphate  (cytoplasm)
   Genes: x(113) or or or x(367)

151. FAD reductase, EC 1.5.1.30, 1.5.1.45
   Nicotinamide adenine dinucleotide phosphate - reduced + H+ + Flavin adenine dinucleotide oxidized → Nicotinamide adenine dinucleotide phosphate + Flavin adenine dinucleotide reduced  (cytoplasm)
   Genes: x(995)

152. GDP diphosphokinase, EC 2.7.6.5
   ATP + GDP → H+ + AMP + Guanosine 3',5'-bis(diphosphate)  (cytoplasm)
   Genes: x(178) or or or x(933)

153. guanosine-3',5'-bis(diphosphate) 3'-diphosphatase, EC 3.1.7.2
   H2O + Guanosine 3',5'-bis(diphosphate) → Diphosphate + GDP  (cytoplasm)
   Genes: x(178) or or or x(933)

154. glutathione hydralase
   H2O + Reduced glutathione → L-Glutamate + Cys-Gly  (cytoplasm)
   Genes: x(963) or or or x(1030) or or or x(1036)

155. GTP cyclohydrolase I, EC 3.5.4.16
   H2O + GTP → H+ + Formate + 2-Amino-4-hydroxy-6-(erythro-1,2,3-trihydroxypropyl)dihydropteridine triphosphate  (cytoplasm)
   Genes: x(546)

156. alkaline phosphatase (Dihydroneopterin), EC 3.1.3.1
   3 H2O + 2-Amino-4-hydroxy-6-(erythro-1,2,3-trihydroxypropyl)dihydropteridine triphosphate → 2 H+ + 3 Phosphate + Dihydroneopterin  (cytoplasm)
   Genes: x(79) or or or x(137) or or or x(305) or or or x(354)

157. Dihydroneopterin epimerase
   Dihydroneopterin ⇌ Dihydromonapterin  (cytoplasm)
   Genes: x(544)

158. GTP cyclohydrolase II (25drapp), EC 3.5.4.25
   3 H2O + GTP → 2 H+ + Diphosphate + Formate + 2,5-Diamino-6-(ribosylamino)-4-(3H)-pyrimidinone 5'-phosphate  (cytoplasm)
   Genes: x(155) or or or x(406)

159. diaminohydroxyphosphoribosylaminopryrimidine deaminase (25drapp), EC 3.5.4.26
   H+ + H2O + 2,5-Diamino-6-(ribosylamino)-4-(3H)-pyrimidinone 5'-phosphate → Ammonium + 5-Amino-6-(5'-phosphoribosylamino)uracil  (cytoplasm)
   Genes: x(407)

160. 5-amino-6-(5-phosphoribosylamino)uracil reductase, EC 1.1.1.193
   Nicotinamide adenine dinucleotide phosphate - reduced + H+ + 5-Amino-6-(5'-phosphoribosylamino)uracil → Nicotinamide adenine dinucleotide phosphate + 5-Amino-6-(5'-phosphoribitylamino)uracil  (cytoplasm)
   Genes: x(407) or or or x(982) or or or x(635)

161. pyrimidine phosphatase, EC 3.1.3.-, 3.1.3.104
   H2O + 5-Amino-6-(5'-phosphoribitylamino)uracil → Phosphate + 4-(1-D-Ribitylamino)-5-aminouracil  (cytoplasm)

162. GTP cyclohydrolase III (2a5farapp)
   2 H2O + GTP → H+ + Diphosphate + 2-Amino-5-formylamino-6-(5-phospho-D-ribosylamino)pyrimidin-4(3H)-one  (cytoplasm)
   Genes: x(1075)

163. GTP diphosphokinase, EC 2.7.6.5
   ATP + GTP → H+ + AMP + Guanosine 3'-diphosphate 5'-triphosphate  (cytoplasm)
   Genes: x(178) or or or x(933)

164. guanosine 3'-diphosphate 5'-triphosphate 3'-diphosphatase, EC 3.1.7.2
   H2O + Guanosine 3'-diphosphate 5'-triphosphate → Diphosphate + GTP  (cytoplasm)
   Genes: x(178) or or or x(933)

165. guanosine-5'-triphosphate,3'-diphosphate diphosphatase, EC 3.6.1.40
   H2O + Guanosine 3'-diphosphate 5'-triphosphate → H+ + Phosphate + Guanosine 3',5'-bis(diphosphate)  (cytoplasm)
   Genes: x(476) or or or x(534)

166. 1L-myo-inositol 2-Acetamido-2-deoxy-D-glucopyranoside synthesis (UDP-GlcNAc)
   H2O + UDP-N-acetyl-D-glucosamine + 1L-myo-Inositol 1-phosphate → H+ + Phosphate + UDP + 1D-myo-inositol 2-Acetamido-2-deoxy-D-glucopyranoside  (cytoplasm)
   Genes: x(645)

167. 1L-myo-inositol 2-Acetamido-2-deoxy-D-glucopyranoside deacetylase
   H2O + 1D-myo-inositol 2-Acetamido-2-deoxy-D-glucopyranoside → Acetate + 1D-myo-inositol 2-deoxy-D-glucopyranoside  (cytoplasm)
   Genes: x(809) or or or x(767)

168. cys-1L-myo-inositol 2-deoxy-D-glucopyranoside synthase
   ATP + L-Cysteine + 1D-myo-inositol 2-deoxy-D-glucopyranoside → 2 H+ + AMP + Diphosphate + cys-1D-myo-inositol 2-deoxy-D-glucopyranoside  (cytoplasm)
   Genes: x(208)

169. mycothiol synthase
   Acetyl-CoA + cys-1D-myo-inositol 2-deoxy-D-glucopyranoside → Coenzyme A + mycothiol (reduced)  (cytoplasm)
   Genes: x(643)

170. mycothiol reductase (nadp dependent)
   Nicotinamide adenine dinucleotide phosphate + 2 mycothiol (reduced) ⇌ Nicotinamide adenine dinucleotide phosphate - reduced + H+ + mycothiol (oxidized - dimer)  (cytoplasm)

171. Lipoate-ATP adenylate transferase, EC 2.7.7.63, 6.3.1.20
   ATP + Lipoate → Diphosphate + lipoyl-AMP  (cytoplasm)
   Genes: x(1033)

172. Lipoyl-adenylate protein ligase
   lipoyl-AMP → H+ + AMP + lipoate (protein bound)  (cytoplasm)
   Genes: x(1033)

173. Lipoyl(octanoyl) transferase
   H+ + Octanoyl-ACP (n-C8:0ACP) → acyl carrier protein + octanoate (protein bound)  (cytoplasm)
   Genes: x(342)

174. Malonyl-[ACP] methyltransferase
   S-Adenosyl-L-methionine + Malonyl-[acyl-carrier protein] → S-Adenosyl-L-homocysteine + Malonyl-[acyl-carrier protein] methyl ester  (cytoplasm)

175. 3-Oxo-glutaryl-[ACP] methyl ester synthase
   H+ + Malonyl-[acyl-carrier protein] + Malonyl-[acyl-carrier protein] methyl ester → CO2 + acyl carrier protein + 3-Oxo-glutaryl-[acyl-carrier protein] methyl ester  (cytoplasm)
   Genes: x(42) or or or x(361) or or or x(130)

176. 3-Oxo-glutaryl-[ACP] methyl ester reductase, EC 1.1.1.100
   Nicotinamide adenine dinucleotide phosphate - reduced + H+ + 3-Oxo-glutaryl-[acyl-carrier protein] methyl ester → Nicotinamide adenine dinucleotide phosphate + 3-Hydroxyglutaryl-[acyl-carrier protein] methyl ester  (cytoplasm)
   Genes: x(19) or or or x(143) or or or x(144) or or or x(228) or or or x(232) or or or x(674) or or or x(710)

177. 3-Oxo-glutaryl-[ACP] methyl ester dehydratase, EC 4.2.1.59
   3-Hydroxyglutaryl-[acyl-carrier protein] methyl ester → H2O + Enoylglutaryl-[acyl-carrier protein] methyl ester  (cytoplasm)

178. Enoylglutaryl-[ACP] methyl ester reductase, EC 1.3.1.10
   Nicotinamide adenine dinucleotide phosphate - reduced + H+ + Enoylglutaryl-[acyl-carrier protein] methyl ester → Nicotinamide adenine dinucleotide phosphate + Glutaryl-[acyl-carrier protein] methyl ester  (cytoplasm)
   Genes: x(227)

179. 3-Oxo-pimeloyl-[ACP] methyl ester synthase, EC 2.3.1.41
   H+ + Malonyl-[acyl-carrier protein] + Glutaryl-[acyl-carrier protein] methyl ester → CO2 + acyl carrier protein + 3-Oxo-pimeloyl-[acyl-carrier protein] methyl ester  (cytoplasm)
   Genes: x(42) or or or x(361) or or or x(130)

180. 3-Oxo-pimeloyl-[ACP] methyl ester reductase, EC 1.1.1.100
   Nicotinamide adenine dinucleotide phosphate - reduced + H+ + 3-Oxo-pimeloyl-[acyl-carrier protein] methyl ester → Nicotinamide adenine dinucleotide phosphate + 3-Hydroxypimeloyl-[acyl-carrier protein] methyl ester  (cytoplasm)
   Genes: x(19) or or or x(143) or or or x(144) or or or x(228) or or or x(232) or or or x(674) or or or x(710)

181. 3-Oxo-pimeloyl-[ACP] methyl ester dehydratase, EC 4.2.1.59
   3-Hydroxypimeloyl-[acyl-carrier protein] methyl ester → H2O + Enoylpimeloyl-[acyl-carrier protein] methyl ester  (cytoplasm)

182. Enoylpimeloyl-[ACP] methyl ester reductase, EC 1.3.1.10
   Nicotinamide adenine dinucleotide phosphate - reduced + H+ + Enoylpimeloyl-[acyl-carrier protein] methyl ester → Nicotinamide adenine dinucleotide phosphate + Pimeloyl-[acyl-carrier protein] methyl ester  (cytoplasm)
   Genes: x(227)

183. Pimeloyl-[ACP] methyl ester esterase, EC 3.1.1.85
   H2O + Pimeloyl-[acyl-carrier protein] methyl ester → Pimeloyl-[acyl-carrier protein] + Methanol  (cytoplasm)

184. 3-methyl-2-oxobutanoate hydroxymethyltransferase, EC 2.1.2.11
   H2O + 3-Methyl-2-oxobutanoate + 5,10-Methylenetetrahydrofolate → 5,6,7,8-Tetrahydrofolate + 2-Dehydropantoate  (cytoplasm)
   Genes: x(353)

185. 2-dehydropantoate 2-reductase, EC 1.1.1.169
   Nicotinamide adenine dinucleotide phosphate - reduced + H+ + 2-Dehydropantoate → Nicotinamide adenine dinucleotide phosphate + (R)-Pantoate  (cytoplasm)
   Genes: x(1060)

186. NAD diphosphatase, EC 3.6.1.22
   H2O + Nicotinamide adenine dinucleotide → 2 H+ + AMP + NMN  (cytoplasm)
   Genes: x(815)

187. nicotinamide-nucleotide adenylyltransferase, EC 2.7.7.1
   H+ + ATP + NMN → Nicotinamide adenine dinucleotide + Diphosphate  (cytoplasm)
   Genes: x(390)

188. NAD kinase, EC 2.7.1.23
   Nicotinamide adenine dinucleotide + ATP → H+ + Nicotinamide adenine dinucleotide phosphate + ADP  (cytoplasm)
   Genes: x(225)

189. NAD synthase (nh3), EC 6.3.1.5
   Ammonium + ATP + Deamino-NAD+ → H+ + Nicotinamide adenine dinucleotide + AMP + Diphosphate  (cytoplasm)
   Genes: x(37)

190. NAD synthase (glutamine-hydrolysing), EC 6.3.5.1
   H2O + ATP + L-Glutamine + Deamino-NAD+ → H+ + Nicotinamide adenine dinucleotide + L-Glutamate + AMP + Diphosphate  (cytoplasm)
   Genes: x(352)

191. nicotinamidase, EC 3.5.1.19
   H2O + Nicotinamide → Ammonium + Nicotinate  (cytoplasm)
   Genes: x(447)

192. Octanoate non-lipoylated apo domain ligase
   H+ + ATP + octanoate (n-C8:0) → AMP + Diphosphate + octanoate (protein bound)  (cytoplasm)
   Genes: x(1033)

193. pyridoxamine kinase, EC 2.7.1.35
   ATP + Pyridoxamine → H+ + ADP + Pyridoxamine 5'-phosphate  (cytoplasm)

194. pyridoxal kinase, EC 2.7.1.35
   ATP + Pyridoxal → H+ + ADP + Pyridoxal 5'-phosphate  (cytoplasm)

195. pyridoxine kinase, EC 2.7.1.35
   ATP + Pyridoxine → H+ + ADP + Pyridoxine 5'-phosphate  (cytoplasm)

196. pyridoxine 5'-phosphate oxidase, EC 1.4.3.5
   O2 + Pyridoxine 5'-phosphate → Hydrogen peroxide + Pyridoxal 5'-phosphate  (cytoplasm)
   Genes: x(666) or or or x(669)

197. Pyridoxal 5-phosphate synthase
   L-Glutamine + Dihydroxyacetone phosphate + D-Ribulose 5-phosphate → H+ + 3 H2O + L-Glutamate + Phosphate + Pyridoxal 5'-phosphate  (cytoplasm)
   Genes: x(180) or and or x(181)

198. threonine-phosphate synthase, EC 2.7.1.177
   ATP + L-Threonine → H+ + ADP + L-Threonine O-3-phosphate  (cytoplasm)

199. threonine-phosphate decarboxylase, EC 4.1.1.81
   H+ + L-Threonine O-3-phosphate → CO2 + D-1-Aminopropan-2-ol O-phosphate  (cytoplasm)
   Genes: SCO1859

200. thiamine kinase, EC 2.7.1.89
   ATP + Thiamin → H+ + ADP + Thiamin monophosphate  (cytoplasm)

201. tyrosine lyase, EC 4.1.99.19
   Nicotinamide adenine dinucleotide phosphate - reduced + S-Adenosyl-L-methionine + L-Tyrosine → H+ + Nicotinamide adenine dinucleotide phosphate + 5'-Deoxyadenosine + L-Methionine + dehydroglycine + p-Cresol  (cytoplasm)
   Genes: x(317)

202. acyl-carrier-protein phosphodiesterase (actinorhodin), EC 3.1.4.14
   acyl carrier protein (specific to actinorhodin PKS) + H2O → H+ + Pantetheine 4'-phosphate + apoprotein [acyl carrier protein] (ACT)  (cytoplasm)
   Genes: x(2)

203. acyl-carrier protein synthase (actinorhodin), EC 2.7.8.7
   Coenzyme A + apoprotein [acyl carrier protein] (ACT) → acyl carrier protein (specific to actinorhodin PKS) + H+ + Adenosine 3',5'-bisphosphate  (cytoplasm)
   Genes: x(716)

204. acyl-carrier-protein phosphodiesterase (calcium-dependent antibiotics), EC 3.1.4.14
   H2O + acyl carrier protein (specific to CDA) → H+ + Pantetheine 4'-phosphate + apoprotein [acyl carrier protein] (CDA)  (cytoplasm)
   Genes: x(2)

205. acyl-carrier protein synthase (calcium-dependent antibiotics), EC 2.7.8.7
   Coenzyme A + apoprotein [acyl carrier protein] (CDA) → H+ + acyl carrier protein (specific to CDA) + Adenosine 3',5'-bisphosphate  (cytoplasm)
   Genes: x(1082)

206. acyl-carrier-protein phosphodiesterase (redL), EC 3.1.4.14
   H2O + acyl carrier protein (specific to RED(redL)) → H+ + Pantetheine 4'-phosphate + apoprotein [acyl carrier protein] (RED - redL)  (cytoplasm)
   Genes: x(2)

207. acyl-carrier protein synthase (redL), EC 2.7.8.7
   Coenzyme A + apoprotein [acyl carrier protein] (RED - redL) → H+ + acyl carrier protein (specific to RED(redL)) + Adenosine 3',5'-bisphosphate  (cytoplasm)
   Genes: x(716)

208. acyl-carrier-protein phosphodiesterase (redN), EC 3.1.4.14
   H2O + acyl carrier protein (specific to RED(redN)) → H+ + Pantetheine 4'-phosphate + apoprotein [acyl carrier protein] (RED - redN)  (cytoplasm)
   Genes: x(2)

209. acyl-carrier protein synthase (redN), EC 2.7.8.7
   Coenzyme A + apoprotein [acyl carrier protein] (RED - redN) → H+ + acyl carrier protein (specific to RED(redN)) + Adenosine 3',5'-bisphosphate  (cytoplasm)
   Genes: x(716)

210. acyl-carrier-protein phosphodiesterase (redQ), EC 3.1.4.14
   H2O + acyl carrier protein (specific to RED(redQ)) → H+ + Pantetheine 4'-phosphate + apoprotein [acyl carrier protein] (RED - redQ)  (cytoplasm)
   Genes: x(2)

211. acyl-carrier protein synthase (redQ), EC 2.7.8.7
   Coenzyme A + apoprotein [acyl carrier protein] (RED - redQ) → H+ + acyl carrier protein (specific to RED(redQ)) + Adenosine 3',5'-bisphosphate  (cytoplasm)
   Genes: x(716)

212. peptidyl-carrier-protein phosphodiesterase (redO), EC 3.1.4.14
   H2O + peptidyl carrier protein (redO) → H+ + Pantetheine 4'-phosphate + apoprotein  (cytoplasm)
   Genes: x(2)

213. peptidyl-carrier protein synthase (redO), EC 2.7.8.7
   Coenzyme A + apoprotein → H+ + Adenosine 3',5'-bisphosphate + peptidyl carrier protein (redO)  (cytoplasm)
   Genes: x(947)